Citric Acid Cycle in an organism or community that the file does not name
Subsystem of P3_A7 (Mvgnu/glyclact), a genome-scale metabolic model of an organism or community that the file does not name. It holds 6 reactions and 6 genes.
The model file names no subsystems; reactions are grouped by the subsystem or pathway that their identifiers have in BiGG, VMH, KEGG or MetaCyc, so a group may be only a fragment of its pathway.

1. Malate dehydrogenase (MDH), EC 1.1.1.299, 1.1.1.37
   L-Malate + NAD+ <-> H+ + NADH + Oxaloacetate  (cytosol)
   Genes: CINDAOLP_01077
   Rhea 21432, 21433; KEGG R00342; MetaNetX MNXR101439

2. Citrate synthase (CS), EC 2.3.3.1, 2.3.3.16, 2.3.3.3
   Acetyl-CoA + H2O + Oxaloacetate -> Citrate + CoA + H+  (cytosol)
   Genes: CINDAOLP_00716
   Rhea 16845, 16846; KEGG R00351; MetaNetX MNXR96920

3. Aconitate hydratase (ACONT), EC 4.2.1.3
   Citrate <-> Isocitrate  (cytosol)
   Genes: CINDAOLP_00717
   Rhea 10336, 10337; KEGG R01324; MetaNetX MNXR95384

4. Isocitrate dehydrogenase (NADP) (ICDHyr), EC 1.1.1.42
   Isocitrate + NADP+ <-> 2-Oxoglutarate + CO2 + NADPH  (cytosol)
   Genes: CINDAOLP_00718
   Rhea 19629, 19630; KEGG R00267; MetaNetX MNXR100781

5. Succinate dehydrogenase (SUCD1), EC 1.3.5.1
   FADH2 + Fumarate -> FAD + Succinate  (cytosol)
   Genes: CINDAOLP_01160 or CINDAOLP_02465
   Rhea 30343, 30344; KEGG R00408; MetaNetX MNXR99636

6. Succinyl-CoA synthetase (ADP-forming) (SUCOAS), EC 6.2.1.5
   ATP + CoA + Succinate <-> ADP + Phosphate + Succinyl-CoA  (cytosol)
   Rhea 17661, 17662; KEGG R00405; MetaNetX MNXR104635

Genes: CINDAOLP_00717, CINDAOLP_00716, CINDAOLP_00718, CINDAOLP_01077, CINDAOLP_01160, CINDAOLP_02465